One subsystem of Path2Models BMID000000140366, a genome-scale metabolic model of Shewanella amazonensis (strain ATCC BAA-1098 / SB2B): 10 reactions and 17 genes.
The model assigns no subsystems; reactions are grouped by the KEGG pathway of their KEGG reaction, so a group may be only a fragment of its pathway. Arrows are two-way because the pipeline did not curate directions.

1. 4-aminobutanal:NAD+ 1-oxidoreductase, EC 1.2.1.-, 1.2.1.19, 1.2.1.3
   H2O + 4-ammoniobutanal + NAD(+) <=> 2 H(+) + NADH(2-) + 4-aminobutanoate  (intracellular)
   Genes: Sama_3435
   KEGG R02549

2. 3-Oxopropanoate:NAD+ oxidoreductase (decarboxylating, CoA-acetylating), EC 1.2.1.-, 1.2.1.18, 1.2.1.27
   CoA + 3-oxopropanoate + NAD(+) <=> NADH(2-) + CO(2) + acetyl-CoA(4-)  (intracellular)
   Genes: Sama_1376 or Sama_2650 or MetaCyc_GH0T_1424_MONOMER or MetaCyc_GH0T_2765_MONOMER
   KEGG R00705

3. 3-Oxopropanoate:NADP+ oxidoreductase (decarboxylating, CoA-acetylating), EC 1.2.1.-, 1.2.1.18
   CO(2) + acetyl-CoA(4-) + NADPH <=> CoA + 3-oxopropanoate + NADP(+)  (intracellular)
   Genes: Sama_1376 or Sama_2650
   KEGG R00706

4. L-Alanine:3-oxopropanoate aminotransferase, EC 2.6.1.18
   3-oxopropanoate + L-alanine zwitterion <=> beta-alanine zwitterion + pyruvate  (intracellular)
   Genes: Sama_2649 or Sama_2636 or MetaCyc_GH0T_2764_MONOMER
   KEGG R00907

5. beta-alanine:2-oxoglutarate aminotransferase, EC 2.6.1.19, 2.6.1.55
   3-oxopropanoate + L-glutamate <=> beta-alanine zwitterion + 2-oxoglutarate  (intracellular)
   Genes: Sama_2636 or Sama_2649 or MetaCyc_GH0T_2751_MONOMER
   KEGG R00908

6. (R)-Pantoate:beta-alanine ligase (AMP-forming), EC 6.3.2.1
   H(+) + diphosphate(3-) + AMP + (R)-pantothenate <=> beta-alanine zwitterion + ATP + (R)-pantoate  (intracellular)
   Genes: Sama_0775 or MetaCyc_GH0T_805_MONOMER
   KEGG R02473

7. L-aspartate 1-carboxy-lyase (beta-alanine-forming), EC 4.1.1.11, 4.1.1.15
   H(+) + L-aspartate(1-) <=> CO(2) + beta-alanine zwitterion  (intracellular)
   Genes: Sama_1200
   KEGG R00489

8. 3-aminopropanal:NAD+ oxidoreductase, EC 1.2.1.-, 1.2.1.19, 1.2.1.3, 1.2.1.5, 1.2.1.8
   H2O + 3-ammoniopropanal + NAD(+) <=> 2 H(+) + NADH(2-) + beta-alanine zwitterion  (intracellular)
   Genes: Sama_3435
   KEGG R00904

9. S-adenosylmethioninamine:spermidine 3-aminopropyltransferase, EC 2.5.1.16, 2.5.1.22
   H(+) + 5'-S-methyl-5'-thioadenosine + spermine(4+) <=> spermidine(3+) + S-adenosylmethioninaminium  (intracellular)
   Genes: Sama_1964 or Sama_2666 or MetaCyc_GH0T_2041_MONOMER
   KEGG R02869

10. 3-Hydroxypropionyl-CoA hydro-lyase, EC 4.2.1.116, 4.2.1.17
   H2O + acryloyl-CoA(4-) <=> 3-hydroxypropanoyl-CoA(4-)  (intracellular)
   Genes: Sama_0032 or Sama_2167
   KEGG R03045

Genes: Sama_3435, Sama_1964, Sama_2666, MetaCyc_GH0T_2041_MONOMER, Sama_0032, Sama_2167, Sama_1376, Sama_2650, MetaCyc_GH0T_1424_MONOMER, MetaCyc_GH0T_2765_MONOMER, Sama_2649, Sama_2636, MetaCyc_GH0T_2764_MONOMER, MetaCyc_GH0T_2751_MONOMER, Sama_0775, MetaCyc_GH0T_805_MONOMER, Sama_1200

Subsystem: beta-Alanine metabolism